AGORA2 Salmonella enterica subsp enterica serovar Agona str 36 H 00: Fluorobenzoate degradation
Organism: Salmonella enterica subsp enterica serovar Agona str 36 H 00
3 reactions and 1 gene.

- 3-Fluorocyclohexadiene-cis,cis-1,2-diol-1-carboxylate + NAD+ => 3-Fluorocatechol + CO2 + NADH in the cytosol. 3-fluorocyclohexadiene-cis,cis-1,2-diol-1-carboxylate:NAD+oxidoreductase (decarboxylating), encoded by WP_001112174.1.
- 4-Fluorocyclohexadiene-cis,cis-1,2-diol-1-carboxylate + NAD+ <=> 4-Fluorocatechol + CO2 + NADH in the cytosol. 4-fluorocyclohexadiene-cis,cis-1,2-diol-1-carboxylate:NAD+oxidoreductase (decarboxylating), encoded by WP_001112174.1.
- 5-Fluorocyclohexadiene-cis,cis-1,2-diol-1-carboxylate + NAD+ <=> 4-Fluorocatechol + CO2 + NADH in the cytosol. 5-Fluorocyclohexadiene-cis,cis-1,2-diol-1-carboxylate:NAD+oxidoreductase (decarboxylating), encoded by WP_001112174.1.